AGORA 1.03 Paraprevotella clara YIT 11840: Arginine and proline metabolism
Organism: Paraprevotella clara YIT 11840
20 reactions and 19 genes.

1. 1-Pyrroline-4-hydroxy-2-carboxylate aminohydrolase (decyclizing) (1P4H2CBXLAH)
   1-Pyrroline-4-hydroxy-2-carboxylate + H2O + H+ <=> 2,5-Dioxopentanoate + Ammonium  (cytosol)
   Genes: g.27713.CDS.649

2. N-acetylornithine carbamoyltransferase (ACOCT)
   N(2)-acetyl-L-ornithine + Carbamoyl phosphate => N-Acetyl-L-citrulline + phosphate  (cytosol)
   Genes: 762968.3.peg.82

3. acetylornithine transaminase (ACOTA), EC 2.6.1.11
   N(2)-acetyl-L-ornithine + 2-Oxoglutarate <=> 2-acetamido-5-oxopentanoate + L-glutamate(1-)  (cytosol)
   Genes: 762968.3.peg.86

4. glutamate 5-kinase (GLU5K), EC 2.7.2.11
   ATP + L-glutamate(1-) => ADP + L-Glutamate 5-phosphate  (cytosol)
   Genes: 762968.3.peg.84

5. Glutamate-5-semialdehyde dehydrogenase, reversible (G5SDr)
   L-Glutamate 5-phosphate + H+ + NADPH <=> L-Glutamate 5-semialdehyde + NADP+ + phosphate  (cytosol)
   Genes: 762968.3.peg.83

6. ornithine transacetylase (ORNTAC), EC 2.3.1.35
   N(2)-acetyl-L-ornithine + L-glutamate(1-) <=> N-acetyl-L-glutamate(2-) + Ornithine  (cytosol)
   Genes: 762968.3.peg.209

7. acetylglutamate kinase (ACGK), EC 2.7.2.8
   N-acetyl-L-glutamate(2-) + ATP => N-acetyl-L-gamma-glutamyl phosphate(3-) + ADP  (cytosol)
   Genes: 762968.3.peg.441

8. putative succinylornthine synthesis (hypothetical reaction) (HYPSUCORNS)
   Ornithine + Succinate => H2O + N2-Succinyl-L-ornithine  (cytosol)

9. N-succinyl-L-ornithine transcarbamylase (SUCORNTC)
   Carbamoyl phosphate + N2-Succinyl-L-ornithine => phosphate + N-succinyl-L-citrulline  (cytosol)

10. N-succinyl-L-citrulline desuccinylase (spontaneous) (SUCCITRDSs)
   H2O + N-succinyl-L-citrulline => L-citrulline + H+ + Succinate  (cytosol)

11. arginine decarboxylase (ARGDC), EC 4.1.1.19
   L-argininium(1+) + H+ => agmatinium(2+) + CO2  (cytosol)
   Genes: g.27713.CDS.840

12. Agmantine deiminase (AGMD)
   agmatinium(2+) + H2O => N-Carbamoylputrescine + Ammonium  (cytosol)
   Genes: g.27713.CDS.2825

13. L-Erythro-4-Hydroxyglutamate:2-Oxoglutarate Aminotransferase (EHGLAT), EC 2.6.1.23
   2-Oxoglutarate + erythro-4-hydroxy-L-glutamate(1-) => 4-hydroxy-2-oxoglutarate(2-) + L-glutamate(1-)  (cytosol)
   Genes: g.27713.CDS.2774 or g.27713.CDS.2578 or g.27713.CDS.249 or g.27713.CDS.2634

14. 2-dehydro-3-deoxy-phosphogluconate aldolase (DDPGA), EC 4.1.3.16, 4.1.3.42
   4-hydroxy-2-oxoglutarate(2-) <=> glyoxylate + pyruvate  (cytosol)
   Genes: (g.27713.CDS.3116 and g.27713.CDS.3116) or g.27713.CDS.3116

15. gamma-glutamyl-gamma aminobutyric acid dehydrogenase (GGGABADr), EC 1.2.1.-
   gamma-glutamyl-gamma-butyraldehyde + H2O + NADP+ <=> gamma-glutamyl-gamma aminobutyric acid + 2 H+ + NADPH  (cytosol)
   Genes: g.27713.CDS.688

16. Gamma-glutamyl-gamma aminobutyric acid dehydrogenase, NAD (GGGABARr)
   gamma-glutamyl-gamma-butyraldehyde + H2O + NAD+ <=> gamma-glutamyl-gamma aminobutyric acid + 2 H+ + NADH  (cytosol)
   Genes: g.27713.CDS.688

17. methylthioadenosine nucleosidase (MTAN), EC 3.2.2.16, 3.2.2.9
   5-Methylthioadenosine + H2O => 5-Methylthio-D-ribose + Adenine  (cytosol)
   Genes: g.27713.CDS.1211 and g.27713.CDS.1211

18. L-ProlineNADP+ 5-oxidoreductase (P5CRyr)
   NADP+ + L-proline <=> 1-Pyrroline-5-carboxylate + 2 H+ + NADPH  (cytosol)
   Genes: 762968.3.peg.85

19. L-ProlineNAD+ 5-Oxidoreductase (PRO1x), EC 1.5.1.2, 1.5.99.8
   NAD+ + L-proline => 1-Pyrroline-5-carboxylate + 2 H+ + NADH  (cytosol)
   Genes: g.27713.CDS.49

20. urease (UREA), EC 3.5.1.5
   H2O + 2 H+ + Urea => CO2 + 2 Ammonium  (cytosol)
   Genes: g.27713.CDS.2447

Genes: g.27713.CDS.649, 762968.3.peg.441, 762968.3.peg.82, 762968.3.peg.86, g.27713.CDS.2825, g.27713.CDS.840, g.27713.CDS.3116, g.27713.CDS.2774, g.27713.CDS.2578, g.27713.CDS.249, g.27713.CDS.2634, 762968.3.peg.83, g.27713.CDS.688, 762968.3.peg.84, g.27713.CDS.1211, 762968.3.peg.209, 762968.3.peg.85, g.27713.CDS.49, g.27713.CDS.2447